Pinene, camphor and geraniol degradation - Methylobacterium sp. DM1
KEGG pathway metd00907
Organism: Methylobacterium sp. DM1 (Prokaryotes > Bacteria > Alphaproteobacteria > Methylobacterium)
Derived from the reference map by orthology, which does not show that the pathway is active here.
Only part of this genome's gene assignments is listed here.
Class: Metabolism > Metabolism of terpenoids and polyketides

Reactions
  (2E)-5-Methylhexa-2,4-dienoyl-CoA => 3-Hydroxy-5-methylhex-4-enoyl-CoA. (2E)-5-Methylhexa-2,4-dienoyl-CoA + H2O <=> 3-Hydroxy-5-methylhex-4-enoyl-CoA (R08093, EC 4.2.1.17). Catalysed by 3-hydroxyacyl-CoA dehydrogenase / enoyl-CoA hydratase / 3-hydroxybutyryl-CoA epimerase: C0214_17935.
  3-Hydroxy-5-methylhex-4-enoyl-CoA => 5-Methyl-3-oxo-4-hexenoyl-CoA. 3-Hydroxy-5-methylhex-4-enoyl-CoA + NAD+ <=> 5-Methyl-3-oxo-4-hexenoyl-CoA + NADH + H+ (R08094, EC 1.1.1.35). Catalysed by 3-hydroxyacyl-CoA dehydrogenase / enoyl-CoA hydratase / 3-hydroxybutyryl-CoA epimerase: C0214_17935.
  cis-2-Methyl-5-isopropylhexa-2,5-dienoyl-CoA => 3-Hydroxy-2,6-dimethyl-5-methylene-heptanoyl-CoA. cis-2-Methyl-5-isopropylhexa-2,5-dienoyl-CoA + H2O <=> 3-Hydroxy-2,6-dimethyl-5-methylene-heptanoyl-CoA (R06411, EC 4.2.1.17). Catalysed by 3-hydroxyacyl-CoA dehydrogenase / enoyl-CoA hydratase / 3-hydroxybutyryl-CoA epimerase: C0214_17935.
  trans-2-Methyl-5-isopropylhexa-2,5-dienoyl-CoA => 3-Hydroxy-2,6-dimethyl-5-methylene-heptanoyl-CoA. trans-2-Methyl-5-isopropylhexa-2,5-dienoyl-CoA + H2O <=> 3-Hydroxy-2,6-dimethyl-5-methylene-heptanoyl-CoA (R06412, EC 4.2.1.17). Catalysed by 3-hydroxyacyl-CoA dehydrogenase / enoyl-CoA hydratase / 3-hydroxybutyryl-CoA epimerase: C0214_17935.
